One subsystem of AGORA2 Streptococcus agalactiae 09mas018883, a genome-scale metabolic model of Streptococcus agalactiae 09mas018883, version 2.01: 482 reactions and 123 genes.

- ATP + H2O → ADP + H+ + phosphate in the cytosol. Demand for ATP, Cytosolic, no gene assigned.
- → DNA replication in the cytosol. DNA replication, encoded by BSA_RS06070 and BSA_RS02930 and (BSA_RS05285 or WP_000246611.1) and (WP_001152975.1 or BSA_RS05010) and BSA_RS03990 and unknown gene and BSA_RS04295 and (dnaA or BSA_RS00005) and (BSA_RS03185 or QOR44_RS03030 or gyrB) and (BSA_RS07425 or WP_000734872.1) and BSA_RS01920 and BSA_RS08070 and unknown gene and BSA_RS04605 and BSA_RS04495 and BSA_RS08285 and (BSA_RS08160 or WP_000221690.1) and BSA_RS00010 and (QOR44_RS07790 or BSA_RS08165) and (BSA_RS08695 or WP_000609586.1) and (BSA_RS06065 or WP_016480060.1) and BSA_RS05970 and (BSA_RS04915 or BSA_RS06495).
- → Protein biosynthesis in the cytosol. Protein biosynthesis, encoded by BSA_RS01325 and BSA_RS10290 and BSA_RS00500 and BSA_RS00580 and BSA_RS04710 and BSA_RS01705 and BSA_RS02635 and BSA_RS04405 and BSA_RS09060 and BSA_RS10270 and BSA_RS09065 and BSA_RS01055 and BSA_RS00460 and BSA_RS00480 and BSA_RS07435 and BSA_RS00535 and BSA_RS10295 and BSA_RS08690 and BSA_RS00505 and BSA_RS02145 and BSA_RS00545 and BSA_RS07845 and BSA_RS01320 and BSA_RS08505 and BSA_RS00470 and BSA_RS00570 and BSA_RS00465 and (BSA_RS00515 or BSA_RS08985) and BSA_RS07080 and BSA_RS10570 and BSA_RS00510 and BSA_RS02835 and BSA_RS00490 and BSA_RS04960 and BSA_RS06800 and unknown gene and BSA_RS08000 and BSA_RS01695 and BSA_RS03925 and BSA_RS10710 and BSA_RS10300 and BSA_RS00450 and BSA_RS00540 and BSA_RS00525 and BSA_RS00565 and BSA_RS04700 and BSA_RS00810 and BSA_RS00530 and BSA_RS08510 and BSA_RS00520 and BSA_RS00475 and BSA_RS07130 and BSA_RS09365 and BSA_RS09180 and BSA_RS10555 and BSA_RS03035 and (BSA_RS01925 or fmt) and BSA_RS01270 and BSA_RS00485 and BSA_RS00885 and BSA_RS00445 and BSA_RS01295 and BSA_RS06795 and BSA_RS07205 and BSA_RS03080 and (WP_000282854.1 or BSA_RS00060) and unknown gene and BSA_RS00455 and BSA_RS08500 and BSA_RS10040 and BSA_RS03110 and BSA_RS07200 and BSA_RS08700 and BSA_RS10305 and BSA_RS04115 and BSA_RS00495 and BSA_RS07140.
- → RNA transcription in the cytosol. RNA transcription, encoded by (rpoD or BSA_RS07420) and BSA_RS01065 and BSA_RS01070 and (BSA_RS02410 or WP_000754611.1) and BSA_RS00575 and BSA_RS02260 and unknown genes and BSA_RS06985 and BSA_RS03965 and BSA_RS07050 and BSA_RS03985 and BSA_RS03970.
Boundary reactions, cytosol, leaves the system: 5-deoxyribose; 5-Methylthio-D-ribose; Hydroquinone; Sodium; Biotin; 5-Deoxyadenosine; teichuronic acid (GlcA + GalNac, 45 repeating unit).
Boundary reactions, cytosol, both ways: 4,5-dihydroxy-2,3-pentanedione; Produced biomass; Peptidoglycan polymer (n-1 subunits); Sulfur.
Boundary reactions, extracellular space, both ways: 1-hydroxy S-ibuprofen; 1-hydroxy S-ibuprofen-glucuronide; 1-OH-midazolam-glucuronide; 1-OH-midazolam; meso-2,6-Diaminoheptanedioate; 2-hydroxy-atorvastatin-acid / ortho-hydroxy-atorvastatin acid; 2-hydroxy-atorvastatin-acyl-glucuronide; 2-hydroxy-atorvastatin-lactone / ortho-hydroxy-atorvastatin lactone; 2-hydroxy-atorvastatin-lactone-glucuronide; 2-hydroxy-S-ibuprofen; 2-hydroxy S-ibuprofen-glucuronide; 2-Hydroxycarbamazepine; 2-Hydroxy Carbamazepine Glucuronide; 2-Hydroxymetronidazole; 2-Hydroxymetronidazole Glucuronide; 3-hydroxy S-ibuprofen; 3-hydroxy S-ibuprofen-glucuronide; 3-methoxy-acetaminophen; 3-Hydroxycarbamazepine; 3-Hydroxy Carbamazepine Glucuronide; 3-Hydroxydesloratadine; 3-Hydroxydesloratadine Glucuronide; 3-Hydroxy N-Desethylamiodarone (3-Hydroxy_MDEA) (M8); 3-Hydroxy N-Desethylamiodarone Glucuronide (3-Hydroxy_MDEA_Glc) (M15); 3-Hydroxymorphinan; 3-Hydroxymorphinan O-Glucuronide; 4-Amino-5-hydroxymethyl-2-methylpyrimidine; 4-Dehydroxytempol; 4-Dehydroxytempol 1-O-Glucuronide; 4-OH-midazolam-glucuronide; 4-Hydroxydiclofenac; 4-Hydroxydiclofenac Glucuronide; 4-Hydroxybenzyl Ketoprofen; 4-Hydroxybenzyl Ketoprofen Glucuronide; 4-Hydroxy Levamisole (M1); 4-Hydroxy Levamisole Glucuronide; 4-Hydroxymethamphetamine; 4-Hydroxymethamphetamine Glucuronide; 4-Hydroxypropanolol; 4-Hydroxypropranolol Glucuronide; 4-Hydroxytriazolam; 4-Hydroxy Triazolam Glucuronide; 4-Hydroxyvoriconazole; 4-Hydroxyvoriconazole Glucuronide; 4-OH-midazolam; 5-Hydroxy-Sulfapyridine; 5-Hydroxy-Sulfapyridine-O-Glucuronide; 5-hydroxy-fluvastatin; 5-hydroxy-fluvastatin-glucuronide; 6-beta-OH-gliclazide; 6-beta-OH-gliclazide-glucuronide; 6-hydroxy-fluvastatin; 6-hydroxy-fluvastatin-glucuronide; 7-Aminoclonazepam; 7-beta-OH-gliclazide; 7-beta-OH-gliclazide-glucuronide; 7-hydroxy-Efavirenz; 7-hydroxy-Efavirenz Glucuronide; 8,14-Dihydroxyefavirenz; 8,14-Dihydroxyefavirenz Glucuronide; 8-hydroxy-Efavirenz; 8-hydroxy-Efavirenz Glucuronide; chenodeoxycholate; N-Hydroxylated Phenacetin; N-Hydroxylated Phenacetin Glucuronide; R-6-Hydroxywarfarin; R-6-Hydroxywarfarin Glucuronate; R-7-Hydroxywarfarin; R-7-Hydroxy Warfarin Glucuronate; R-8-Hydroxywarfarin; R-8-Hydroxywarfarin Glucuronate; S-4-Hydroxywarfarin; S-4-Hydroxywarfarin Glucuronate; S-6-Hydroxywarfarin; S-6-Hydroxywarfarin Glucuronate; Acetate; Acetyl 4-Aminobenzoylglycine; Acetyl 4-Aminobenzoylglycine Glucuronide; Acetaldehyde; N-acetyl-D-glucosamine; acetaminophen/ paracetamol; Acetaminophen Glucuronide; Acetaminophen glucuronide; N-acetylneuraminate; (R)-Acetoin; Adenine; Adenosylcobalamin; L-alanine; L-alanyl-L-aspartate; L-alanyl-L-glutamine; L-alanyl-L-glutamate; L-alanylglycine; L-alanyl-L-histidine; L-alanyl-L-leucine; L-alanyl-L-threonine; 4-Hydroxyalprazolam; 4-Hydroxyalprazolam Glucuronide; Alpha-Hydroxyalprazolam; Alpha-Hydroxyalprazolam Glucuronide; Desmethylalfentanil (AM14); Desmethylalfentanil Glucuronide (AM14 Glucuronide); AM1c (cyclosporine); AM1c-glucuronide (cyclosporine); N-(4-Hydroxyphenyl)Propanamide (AM5); N-(4-Hydroxyphenyl)Propanamide Glucuronide (AM5 Glucuronide); Desmethylnoralfentanil (AM6); Desmethylnoralfentanil Glucuronide (AM6 Glucuronide); Amiodarone; Carboxylamiodarone (M12); Carboxylamiodarone Glucuronide (M19); Amiodarone Glucuronide (M16); 4-Aminobenzoylglycine; 4-Aminobenzoylglycine Glucuronide; Oxidation Product Of M3 M6; Amantadine M6 Glucuronide; 7-Amino Nitrozepam; L-arabinose; Arbutin; L-arginine; Arsenobetaine; L-asparagine; L-aspartate; atorvastatin-acid; atorvastatin-acyl-glucuronide / G2; atorvastatin-ether-glucuronide -G1; atorvastatin-lactone; atorvastatin-lactone-ether-glucuronide / G3; (Bis-(P-Hydroxyphenyl)-Pyridyl-2-Methane; Bis-(P-Hydroxy-Phenyl)-Pyridyl-2-Methane Glucuronide; BILR 355; BILR M10; BILR M12; BILR M14; BILR M15; BILR M16; BILR M7; Bosentan; Bosentan Glucuronide; Biotin; benzoate; Benzoic Acid Glucuronide; calcium(2+); S-carboxy ibuprofen; S-carboxy ibuprofen glucuronide; Carbamazepine; Carbamazepine Glucuronide; Cadmium; CD6168; CD6168 Glucuronide; cellobiose.
Boundary reactions, extracellular space, both ways: L-cysteinylglycine; Chloramphenicol; Chloramphenicol 3-Glucuronide; Choline; Cholate; Choline sulfate; Citrate; Chloride; Celecoxib; Carboxycelecoxib; Carboxycelecoxib Glucuronide; Celecoxib Glucuronide; Clopidogrel Carboxylic Acid; Clopidogrel Acyl-Beta-D-Glucuronide; Carbon dioxide; Co2+; L-Carnitine; cerivastatin-M1; cerivastatin-M23; crotonobetaine; Cu2+; cerivastatin-M1-glucuronide; cerivastatin-M23-glucuronide; L-cysteine; Clonazepam; Deaminated Amiodarone (M5); Deaminated Amiodarone Glucuronide (M14); Diclofenac; Diclofenac Acyl Glucuronide; deoxycholic acid; Di-N-Desethylamiodarone (DDEA); Di-N-Desethylamiodarone Glucuronide Conjugate (DDEA_Glc); Desmethylastemizole; Desmethylastemozole Glucuronide; Gemcitabine; 2,2-Difluorodeoxyuridine; glycochenodeoxycholate; 1,4-Dihydroxy-2-naphthoate; Diacetyl; Digoxin; Digoxin 16-Glucuronide; Deleobuvir; Deleobuvir Glucuronide; 5-O-Desmethyl Donepezil; 6-O-Desmethyldonepezil; Donepezil Metabolite M11; Donepezil Metabolite M12; Donepezil Metabolite M13; Donepezil Metabolite M14; Donepezil Metabolite M9; Etravarine Dihydroxylated (M4, M5, M6); Etravarine Dihydroxylated Glucuronide; Dihydroxyvoriconazole; Dihydroxyvoriconazole Glucuronide; 2-deoxy-D-ribose; Dextrorphan; Dextrorphan O-Glucuronide; Efavirenz; Efavirenz Glucuronide; Eltrombopag; Eltrombopag Glucuronide (M2); Eltrombopag M3 (Glucuronide Conjugate); Eltrombopag M4 (Glucuronide Conjugate); Estradiol c; 17beta-estradiol 3-glucosiduronic acid; Estriol c; 16-Glucuronide-estriol; Estrone cytosol; estrone 3-glucosiduronic acid; Ethanol; Ezetimibe; Ezetimibe Glucuronide; Fe2+; Fe3+; Ferrichrome; Folate; Formate; D-Fructose; fluvastatin; fluvstatin-glucuronide; des-isopropyl-dihydro-fluvastatin-tetranor; des-isopropyl-dihydro-fluvastatin-tetranor-glucuronide; D-Galactose; galactitol; D-Glucosamine; gamma-butyrobetaine; glycolaldehyde; glycocholate; glucuronide-conjugate of 3-methoxy-acetaminophen; D-glucose; D-glucuronate; L-glutamine; Galantamine; Galantamine Glucuronide; L-glutamate; Glycine; Glycyl-L-asparagine; Glycyl-L-aspartate; glycine betaine; Glycerol; Glycerol 3-phosphate; Gly-Cys; Glycyl-L-glutamine; Glycyl-L-glutamate; Glycylleucine; Glycyl-L-methionine; Glycylphenylalanine; Glycylproline; Glycyl-L-tyrosine; Gemfibrozil; Gemfibrozil 1-O-Beta-Glucuronide; Gemfibrozil M1 (4-Ring Hydroxylated Metabolite); Gemfibrozil M2 (Benzyl Alcohol Metabolite); Gemfibrozil M3 (Benzoic Acid Metabolite); M3 Glucuronide; M2 Glucuronide; M1 Glucuronide; glucuronide-thiomethyl-acetaminophen conjugate; proton; Water; Hydrogen sulfide; L-histidine; Hesperetin; Hesperetin 3,7-Diglucuronide; Hesperetin 3-O-Glucuronide (Aglycone Of Hesperidin); Hesperetin 3-O-Sulfate; Hesperetin 3-O-Glucuronide 7-Sulfate; Hesperetin 7-O-Glucuronide (Aglycone Of Hesperidin); Hesperetin 7-O-Sulfate; Hesperetin 7-O-Glucuronide 3-Sulfate; ibuprofen-S; ibuprofen acyl glucuronide; L-isoleucine; Indomethacin; Indomethacin Glucuronide; Indinavir; Indanyl Glucuronide M1; Isosorbide 5-Mononitrate; Isosorbide 5-Mononitrate 2-Beta-D-Glucuronide; potassium; Ketoprofen (2-(3-Benzoylphenyl)Propionic Acid); Ketoprofen Glucuronide; D-lactate; L-lactate; Lactose; L-leucine; Losartan-E3174/ losartan-M6; Losartan; Losartan-N1-glucuronide; Losartan-M4 (glucuronide derivative).
Boundary reactions, extracellular space, both ways: Losartan-N2-glucuronide / Losartan-M7; L-lysine; Maltose; Maltohexaose; maltotriose; D-Mannose; Midazolam; Midazolam Glucuronide; Midazolam-Glucuronide; D-Methionine; L-methionine; L-methionyl-L-alanine; L-methionine-R-sulfoxide; L-Methionine Sulfoxide; magnesium; Misonidazole; Misonidazole Glucuronide; Mn2+; D-Mannitol; Menaquinone 7; Menaquinone 8; Morphine; Morphine 3-Glucuronide; Morphine 6-Glucuronide; Metronidazole; Metronidazole Beta-D-Glucuronide; Sodium; Nicotinate; Nitrosochloramphenicol; Ammonium; Nisoldipine (M5); Nisoldipine (M5) Glucuronide; Norverapamil; Norverapamil Glucuronide; Nitrazepam, Benzalin, Neozepam; O2; O-Desmethylepigalantamine; O-Desmethylepigalantamine Glucuronide; O-Desmethylgalantamine; O-Desmethylgalantamine Glucuronide; Etravarine Monohydroxylated (M1, M2, M3); Etravarine Monohydroxylated Glucuronide (M7); P-Hydroxyphenobarbital; Phenobarbital O-Glucuronide; Ornithine; L-phenylalanine; Protoheme; p-hydroxyphenylpropionic acid; 3-(3-Hydroxyphenyl)Propionate Glucuronide; Phenacetin Glucuronide; hydrogenphosphate; (R)-Pantothenate; L-proline; Probenecid; Probenecid Acyl Beta-D-Glucuronide; Prontosil; Prontosil Glucuronide; Propranolol; Propranolol Glucuronide; Paroxetine Mi; Paroxetine Mii; Paroxetine Mii Glucuronide; Paroxetine Mi Glucuronide; Putrescine; pitavastatin; pitavastatin-glucuronide; pullulan (n=1200 repeat units, alpha-1,4 and alph-1,6 bounds); pravastatin; pravastatin glucuronide; Ubiquinone-8; R406; Lactam N-Glucuronide Of R406; R529; Glucuronide R529; Regorafenib; regorafenib-N-ß-glucuronide; Repaglinide; Repaglinide Acyl-Beta-D-Glucuronide; D-ribose; Riboflavin; SKF 104557 (N-Despropyl Ropinirole); SKF 104557 Carbamyl Glucuronide; SKF 96990; SKF 96990 Glucuronide; Hydroxy Ropinirole; SKF 89124 Glucuronide; rosuvastatin; rosuvastatin-glucuronide; Salicin; Sb-611855 (Intermediate Of M3); Sb_Y (Intermediate Of M4); D-glucitol; SCH 488128; SCH 57871; SCH 57871 Glucuronide; L-serine; Nw 1689 (N-Dealkylated Safinamide); Nw 1689 Acyl Glucuronide; Sulfathiazole; Sulfathiazole Glucuronide; simvastatin-acyl-glucuronide; 2-Sulfamoylacetylphenol; 2-Sulfamoylacetylphenol Glucuronide; simvastatin dihydroxy acid form; SN-38; SN38 glucuronide; sulfate; Spermidine; Sulfinpyrazone; Sulfinpyrazone Glucuronide; Sulfinpyrazone Sulfone; Sulfinpyrazone Sulfone Glucuronide; Sitagliptin; Sitagliptin M3 (Ether Glucuronide Conjugate Of A Hydroxylated Derivative); Sitagliptin M4 (N-Carbomyl Glucuronide Conjugate); Succinate; Sucrose; N-(2-Methyl-3-Chlorophenyl)-Anthranilic Acid; Taurine; taurocholate; taurochenodeoxycholate; Taurodeoxycholic acid; Troglitazone; Troglitazone Glucuronide; Thiamin; L-threonine; thiomethyl-sulphoxide-conjugate-acetaminophen; Tolfenamic Acid; Tolfenamic Acid 1A; Tolfenamic Acid 1B; Tolfenamic Acid 1X; Tolfenamic Acid 2; Tolfenamic Acid 2A; Tolfenamic Acid 3; Tolfenamic Acid 4; N-(2-Hydroxymethyl-3-Chlorophenyl)-Anthranilic Acid; N-(2-Hydroxymethyl-3-Chloro-4-Hydroxyphenyl)-Anthranilic Acid; N-(2-Formyl-3-Chlorophenyl) Anthranilic Acid; N-(2-Methyl-3- Chloro-4-Hydroxyphenyl)-Anthranilic Acid; Tolfenamic Acid M4A; N-(2-Methyl-3-Chloro-5-Hydroxyphenyl)-Anthranilic Acid; Tolfenamic Acid M5A; Tolfenamic Acid M5B; N-(2-Carboxy-3-Chlorophenyl)-Anthranilic Acid; N-(2-Methyl-3-Chloro-4-Metoxyphenyl)-Anthranilic Acid; Telmisartan; Telmisartan Glucuronide; thiomethyl-conjugate-acetaminophen; Tolcapone; Tolcapone N-Acetyl Amino Metabolite.
Boundary reactions, extracellular space, both ways: Tolcapone N-Acetyl Amino Glucuronide; Tolcapone Amine Derivative; Tolcapone Amine Glucuronide; Tolcapone 3-Beta-D-Glucuronide; Tempol 1-O-Glucuronide And 4-O-Glucoside; Tempol 4-O-Glucoside; Tempol 4-O-Glucuronide; Tempol Hydroxylamine; Trehalose; L-tryptophan; thiomethyl-sulphoxide-acetaminophen-glucuronide; L-tyrosine; uracil; Urea; L-valine; Xanthine; Zinc.

Genes: BSA_RS06070, BSA_RS02930, BSA_RS05285, WP_000246611.1, WP_001152975.1, BSA_RS05010, BSA_RS03990, BSA_RS04295, dnaA, BSA_RS00005, BSA_RS03185, QOR44_RS03030, gyrB, BSA_RS07425, WP_000734872.1, BSA_RS01920, BSA_RS08070, BSA_RS04605, BSA_RS04495, BSA_RS08285, BSA_RS08160, WP_000221690.1, BSA_RS00010, QOR44_RS07790, BSA_RS08165, BSA_RS08695, WP_000609586.1, BSA_RS06065, WP_016480060.1, BSA_RS05970, BSA_RS04915, BSA_RS06495, BSA_RS01325, BSA_RS10290, BSA_RS00500, BSA_RS00580, BSA_RS04710, BSA_RS01705, BSA_RS02635, BSA_RS04405, BSA_RS09060, BSA_RS10270, BSA_RS09065, BSA_RS01055, BSA_RS00460, BSA_RS00480, BSA_RS07435, BSA_RS00535, BSA_RS10295, BSA_RS08690, BSA_RS00505, BSA_RS02145, BSA_RS00545, BSA_RS07845, BSA_RS01320, BSA_RS08505, BSA_RS00470, BSA_RS00570, BSA_RS00465, BSA_RS00515, BSA_RS08985, BSA_RS07080, BSA_RS10570, BSA_RS00510, BSA_RS02835, BSA_RS00490, BSA_RS04960, BSA_RS06800, BSA_RS08000, BSA_RS01695, BSA_RS03925, BSA_RS10710, BSA_RS10300, BSA_RS00450, BSA_RS00540, BSA_RS00525, BSA_RS00565, BSA_RS04700, BSA_RS00810, BSA_RS00530, BSA_RS08510, BSA_RS00520, BSA_RS00475, BSA_RS07130, BSA_RS09365, BSA_RS09180, BSA_RS10555, BSA_RS03035, BSA_RS01925, fmt, BSA_RS01270, BSA_RS00485, BSA_RS00885, BSA_RS00445, BSA_RS01295, BSA_RS06795, BSA_RS07205, BSA_RS03080, WP_000282854.1, BSA_RS00060, BSA_RS00455, BSA_RS08500, BSA_RS10040, BSA_RS03110, BSA_RS07200, BSA_RS08700, BSA_RS10305, BSA_RS04115, BSA_RS00495, BSA_RS07140, rpoD, BSA_RS07420, BSA_RS01065, BSA_RS01070, BSA_RS02410, WP_000754611.1, BSA_RS00575, BSA_RS02260, BSA_RS06985, BSA_RS03965, BSA_RS07050, BSA_RS03985, BSA_RS03970

Subsystem: Exchange/demand reaction